iBT721_v2 (areias03/tmCOM): Alternate Carbon Metabolism
Organism: an organism or community that the file does not name
32 reactions.
The model file names no subsystems; reactions are grouped by the subsystem or pathway that their identifiers have in BiGG, VMH, KEGG or MetaCyc, so a group may be only a fragment of its pathway.

reaction | equation | compartment | EC | gene rule | PMID
Deoxyribokinase | ATP + Deoxyribose => H + 2 Deoxy D ribose 5 phosphate + ADP | cytosol | 2.7.1.15 | - | -
Deoxyribose-phosphate aldolase | 2 Deoxy D ribose 5 phosphate => Acetaldehyde + Glyceraldehyde 3 phosphate | cytosol | 4.1.2.4 | - | -
Aldehyde dehydrogenase (acetaldehyde, NAD) | Acetaldehyde + Nicotinamide adenine dinucleotide + H2O => 2 H + Acetate + Nicotinamide adenine dinucleotide reduced | cytosol | 1.2.1.3, 1.2.1.5 | - | -
Phosphopentomutase 2 (deoxyribose) | 2 Deoxy D ribose 1 phosphate <=> 2 Deoxy D ribose 5 phosphate | cytosol | 5.4.2.7 | - | -
L-rhamnose isomerase | L Rhamnose <=> L Rhamnulose | cytosol | 5.3.1.14 | - | -
Rhamnulokinase | ATP + L Rhamnulose => H + L Rhamnulose 1 phosphate + ADP | cytosol | 2.7.1.5 | - | -
Rhamnulose-1-phosphate aldolase | L Rhamnulose 1 phosphate <=> L Lactaldehyde + Dihydroxyacetone phosphate | cytosol | 4.1.2.19 | - | -
Alkaline phosphatase | H2O + Dihydroxyacetone phosphate => Dihydroxyacetone + Phosphate | cytosol | 3.1.3, 3.1.3.1, 3.1.3.2 | - | -
Dihydroxyacetone phosphotransferase | Dihydroxyacetone + Phosphoenolpyruvate => Pyruvate + Dihydroxyacetone phosphate | cytosol | 2.7.1.121 | - | -
L-ribulose-phosphate 4-epimerase | L Ribulose 5 phosphate <=> D Xylulose 5 phosphate | cytosol | 5.1.3.4 | - | -
Phosphoglycolate phosphatase | H2O + 2 Phosphoglycolate => Phosphate + Glycolate | cytosol | 3.1.3.18 | - | -
A-galactosidase (melibiose) | Melibiose + H2O => D Galactose + D Glucose | cytosol | 3.2.1.22 | - | -
Trehalose-6-phosphate hydrolase | H2O + alpha alpha Trehalose 6 phosphate => D Glucose 6 phosphate + D Glucose | cytosol | 3.2.1.122, 3.2.1.93 | - | -
Phosphoglucomutase | D Glucose 1 phosphate <=> D Glucose 6 phosphate | cytosol | 5.4.2.2, 5.4.2.5, 5.4.2.8 | - | -
UDPglucose 4-epimerase | UDPglucose <=> UDPgalactose | cytosol | 5.1.3.2 | - | -
L-arabinose isomerase | L Arabinose <=> L Ribulose | cytosol | 5.3.1.4, 5.3.1.5 | - | -
Sorbitol-6-phosphate dehydrogenase | Nicotinamide adenine dinucleotide + D Sorbitol 6 phosphate <=> D Fructose 6 phosphate + H + Nicotinamide adenine dinucleotide reduced | cytosol | 1.1.1.140 | - | -
Mannose-6-phosphate isomerase | D Mannose 6 phosphate <=> D Fructose 6 phosphate | cytosol | 5.3.1.8 | - | -
Mannitol-1-phosphate 5-dehydrogenase | Nicotinamide adenine dinucleotide + D Mannitol 1 phosphate <=> D Fructose 6 phosphate + H + Nicotinamide adenine dinucleotide reduced | cytosol | 1.1.1.17 | - | -
Alcohol dehydrogenase (glycerol) | D Glyceraldehyde + H + Nicotinamide adenine dinucleotide reduced <=> Nicotinamide adenine dinucleotide + Glycerol | cytosol | 1.1.1.21, 1.1.1.72 | - | -
Glycerol kinase | ATP + Glycerol => H + ADP + sn Glycerol 3 phosphate | cytosol | 2.7.1.30 | - | -
N-acetylglucosamine-6-phosphate deacetylase | N Acetyl D glucosamine 6 phosphate + H2O => Acetate + D Glucosamine 6 phosphate | cytosol | 3.5.1.25 | - | -
Glucosamine-6-phosphate deaminase | D Glucosamine 6 phosphate + H2O => D Fructose 6 phosphate + Ammonium | cytosol | 3.5.99.6 | - | -
Phosphomannomutase | D Mannose 1 phosphate <=> D Mannose 6 phosphate | cytosol | 5.4.2.8 | - | -
B-galactosidase | Lactose + H2O => D Galactose + D Glucose | cytosol | 3.2.1.108, 3.2.1.23 | - | -
Ribokinase | ATP + D Ribose => H + alpha D Ribose 5 phosphate + ADP | cytosol | 2.7.1.15 | - | -
L(+)-tartrate dehydratase | L tartarate => Oxaloacetate + H2O | cytosol | 4.2.1.32 | - | -
Gluconokinase | ATP + D Gluconate => H + 6 Phospho D gluconate + ADP | cytosol | 2.7.1.12 | - | -
2-dehydro-3-deoxygluconokinase | 2 Dehydro 3 deoxy D gluconate + ATP => H + 2 Dehydro 3 deoxy D gluconate 6 phosphate + ADP | cytosol | 2.7.1.178, 2.7.1.45 | - | -
N-Acetylneuraminate lyase | N Acetylneuraminate => Pyruvate + N Acetyl D mannosamine | cytosol | 4.1.3.3 | - | -
N-acetyl-D-mannosamine kinase | ATP + N Acetyl D mannosamine => H + ADP + N Acetyl D mannosamine 6 phosphate | cytosol | 2.7.1.60 | - | -
Beta-fructofuranosidase | Sucrose 6 phosphate + H2O => D Glucose 6 phosphate + D Fructose | cytosol | 3.2.1.26 | - | -